AGORA2 Staphylococcus aureus subsp aureus HO 5096 0412: Inositol phosphate metabolism
Organism: Staphylococcus aureus subsp aureus HO 5096 0412
3 reactions and 1 gene.

reaction | equation | compartment | EC | gene rule | PMID
Myo-Inositol 1-Phosphatase | H2O + 1D-myo-inositol 1-phosphate(2-) => myo-inositol + phosphate | cytosol | 3.1.3.25 | SAEMRSA15_RS05060 | -
Myo-Inositol 3-Phosphatase | H2O + 1D-myo-inositol 3-phosphate(2-) => myo-inositol + phosphate | cytosol | 3.1.3.25 | SAEMRSA15_RS05060 | -
Myo-Inositol 4-Phosphatase | H2O + 1D-myo-inositol 4-phosphate(2-) => myo-inositol + phosphate | cytosol | 3.1.3.25 | SAEMRSA15_RS05060 | -